Folate metabolism in Proteus mirabilis ATCC 29906
Subsystem of AGORA 1.03 Proteus mirabilis ATCC 29906, a genome-scale metabolic model of Proteus mirabilis ATCC 29906. It holds 32 reactions and 23 genes.

reaction | equation | compartment | EC | gene rule | PMID
ADCS: 4-amino-4-deoxychorismate synthase | chorismate + L-glutamine → 4-amino-4-deoxychorismate + L-glutamate(1-) | cytosol | 2.6.1.85 | 525369.4.peg.3358 or 525369.4.peg.522 | -
ADCL: 4-aminobenzoate synthase | 4-amino-4-deoxychorismate → 4-Aminobenzoate + H+ + pyruvate | cytosol | 4.1.3.38 | 525369.4.peg.3358 or 525369.4.peg.522 | -
DHPS: dihydropteroate synthase | 2-Amino-4-hydroxy-6-hydroxymethyl-7,8-dihydropteridine + 4-Aminobenzoate → Dihydropteroate + H2O | cytosol | - | g.2021.peg.2398 | -
DHFS: dihydrofolate synthase | ATP + Dihydropteroate + L-glutamate(1-) → ADP + 7,8-Dihydrofolate + H+ + phosphate | cytosol | 6.3.2.12, 6.3.2.17 | 525369.4.peg.713 | -
DHFOR2: dihydrofolate reductase | 7,8-Dihydrofolate + NADP+ ⇌ Folate + NADPH | cytosol | - | g.2021.peg.1456 | -
DHFR: Dihydrofolate Reductase | 7,8-Dihydrofolate + H+ + NADPH ⇌ NADP+ + 5,6,7,8-Tetrahydrofolate | cytosol | 1.5.1.3 | 525369.4.peg.2262 | -
FPGS: Folylpolyglutamate Synthetase | ATP + 4 L-glutamate(1-) + 5,6,7,8-Tetrahydrofolate → pentaglutamyl folate (THF) + ADP + 3 H2O + H+ + phosphate | cytosol | - | 525369.4.peg.713 | -
FPGS_tm: TetrahydrofolateL-glutamate gamma-ligase (ADP-forming) | ATP + L-glutamate(1-) + 5,6,7,8-Tetrahydrofolate → ADP + H+ + phosphate + Tetrahydrofolyl-[Glu](2) | cytosol | 6.3.2.17 | (g.2021.peg.3207) and (g.2021.peg.3207) | -
FTHFL: Formate-Tetrahydrofolate Ligase | ATP + Formate + 5,6,7,8-Tetrahydrofolate → 10-Formyltetrahydrofolate + ADP + phosphate | cytosol | - | g.2021.peg.175 | -
FPGS7: Folylpolyglutamate Synthetase (10Fthf) | 10-Formyltetrahydrofolate + ATP + 4 L-glutamate(1-) → 10-formyltetrahydrofolate-[Glu](5) + ADP + 3 H2O + H+ + phosphate | cytosol | - | (g.2021.peg.3207) and (g.2021.peg.3207) | -
FTHFD: formyltetrahydrofolate deformylase | 10-Formyltetrahydrofolate + H2O → Formate + H+ + 5,6,7,8-Tetrahydrofolate | cytosol | 3.5.1.10 | g.2021.peg.2645 | -
GLUFORT: Glutamate formiminotransferase (EC 2.1.2.5) @ Glutamate formyltransferase | 5-Formiminotetrahydrofolate + L-glutamate(1-) ⇌ N-Formimidoyl-L-glutamate + H+ + 5,6,7,8-Tetrahydrofolate | cytosol | - | g.2021.peg.2216 | -
GLYCL: Glycine Cleavage System | Glycine + NAD+ + 5,6,7,8-Tetrahydrofolate → CO2 + 5,10-Methylenetetrahydrofolate + NADH + Ammonium | cytosol | 1.4.4.2, 1.8.1.4, 2.1.2.10 | g.2021.peg.3143 | -
METFR: methylenetetrahydrofolate reductase NADPH2 | 5-Methyltetrahydrofolate + NADP+ ⇌ 2 H+ + 5,10-Methylenetetrahydrofolate + NADPH | cytosol | - | g.2021.peg.2778 | -
MTHFD: Methylenetetrahydrofolate Dehydrogenase (NADP) | 5,10-Methylenetetrahydrofolate + NADP+ ⇌ 5,10-Methenyltetrahydrofolate + NADPH | cytosol | 1.5.1.5 | (g.2021.peg.173) and (g.2021.peg.173) | -
FOMETR: aminomethyltransferase | 5-formyltetrahydrofolate(2-) + H+ ⇌ H2O + 5,10-Methenyltetrahydrofolate | cytosol | - | g.2021.peg.3143 | -
MTHFC: Methenyltetrahydrofolate Cyclohydrolase | H2O + 5,10-Methenyltetrahydrofolate ⇌ 10-Formyltetrahydrofolate + H+ | cytosol | 1.5.1.15, 3.5.4.9 | ((g.2021.peg.175)) or ((g.2021.peg.173) and (g.2021.peg.173)) | -
r0792: 5-Methyltetrahydrofolate:NAD+ Oxidoreductase / Ec:1.5.1.20 | 5-Methyltetrahydrofolate + NAD+ ⇌ 2 H+ + 5,10-Methylenetetrahydrofolate + NADH | cytosol | - | g.2021.peg.2778 | -
DHPS2: dihydropteroate synthase | 4-Aminobenzoate + 6-hydroxymethyl-dihydropterin pyrophosphate → Dihydropteroate + Diphosphate | cytosol | 2.5.1.15 | 525369.4.peg.2841 | -
FOLD3: dihydropteroate synthase | 2-Amino-4-hydroxy-6-hydroxymethyl-7,8-dihydropteridine diphosphate + 4-Aminobenzoate → Dihydropteroate + Diphosphate | cytosol | 2.5.1.15 | g.2021.peg.2398 | -
AKP1: alkaline phosphatase (Dihydroneopterin) | 7,8-dihydroneopterin 3-triphosphate(4-) + 3 H2O → Dihydroneopterin + 2 H+ + 3 phosphate | cytosol | 3.1.3.1 | g.2021.peg.1488 | -
DHNPA: dihydroneopterin aldolase | Dihydroneopterin → 2-Amino-4-hydroxy-6-hydroxymethyl-7,8-dihydropteridine + glycolaldehyde | cytosol | - | g.2021.peg.1436 | -
HPPK: 2-amino-4-hydroxy-6-hydroxymethyldihydropteridine diphosphokinase | 2-Amino-4-hydroxy-6-hydroxymethyl-7,8-dihydropteridine + ATP → 2-Amino-4-hydroxy-6-hydroxymethyl-7,8-dihydropteridine diphosphate + AMP + H+ | cytosol | - | g.2021.peg.623 | -
DHNPA2: dihydroneopterin aldolase | Dihydroneopterin → 6-hydroxymethyl dihydropterin + glycolaldehyde | cytosol | - | 525369.4.peg.2284 | -
HPPK2: 6-hydroxymethyl-dihydropterin pyrophosphokinase | 6-hydroxymethyl dihydropterin + ATP → 6-hydroxymethyl-dihydropterin pyrophosphate + AMP + H+ | cytosol | 2.7.6.3 | 525369.4.peg.1816 | -
DAPMDH: Meso-diaminopimelate D-dehydrogenase | meso-2,6-Diaminoheptanedioate + H2O + NADP+ ⇌ H+ + L-2-Amino-6-oxopimelate + NADPH + Ammonium | cytosol | - | g.2021.peg.766 | -
DNTPPA: Dihydroneopterin triphosphate pyrophosphatase | 7,8-dihydroneopterin 3-triphosphate(4-) + H2O → Dihydroneopterin monophosphate + H+ + Diphosphate | cytosol | 3.6.1.67 | g.2021.peg.549 | -
FTHFCL: 5-Formethyltetrahydrofolate Cyclo-Ligase | 5-formyltetrahydrofolate(2-) + ATP → ADP + 5,10-Methenyltetrahydrofolate + phosphate | cytosol | 6.3.3.2 | g.2021.peg.3485 | -
r0120: GTP 7, 8-8, 9-Dihydrolase | GTP + H2O → Formamidopyrimidine nucleoside triphosphate | cytosol | 3.5.4.16 | g.2021.peg.264 | -
r0775: Formamidopyrimidine Nucleoside Triphosphate 7, 8-8, 9-Dihydrolase | Formamidopyrimidine nucleoside triphosphate + H2O → 2,5-Diaminopyrimidine nucleoside triphosphate + Formate + H+ | cytosol | 3.5.4.16 | g.2021.peg.264 | -
r0777: GTP 7, 8-8, 9-Dihydrolase | 2,5-Diaminopyrimidine nucleoside triphosphate → 2,5-Diamino-6-(5-triphosphoryl-3,4-trihydroxy-2-oxopentyl)- amino-4-oxopyrimidine | cytosol | 3.5.4.16 | g.2021.peg.264 | -
r0708: 2-Amino-4-Hydroxy-6- (Erythro-1, 2, 3-Trihydroxypropyl) Dihydropteridine Triphosphate 7, 8-8, 9-Dihydrolase | 7,8-dihydroneopterin 3-triphosphate(4-) + H2O → 2,5-Diamino-6-(5-triphosphoryl-3,4-trihydroxy-2-oxopentyl)- amino-4-oxopyrimidine | cytosol | 3.5.4.16 | g.2021.peg.264 | -

Genes: 525369.4.peg.3358, 525369.4.peg.522, g.2021.peg.1488, g.2021.peg.766, g.2021.peg.1456, 525369.4.peg.2262, 525369.4.peg.713, g.2021.peg.1436, 525369.4.peg.2284, g.2021.peg.2398, 525369.4.peg.2841, g.2021.peg.549, g.2021.peg.3143, g.2021.peg.3207, g.2021.peg.3485, g.2021.peg.2645, g.2021.peg.175, g.2021.peg.2216, g.2021.peg.623, 525369.4.peg.1816, g.2021.peg.2778, g.2021.peg.173, g.2021.peg.264